phosphopantothenate biosynthesis I in an organism or community that the file does not name
Subsystem of DP (cumbof/muODE), a genome-scale metabolic model of an organism or community that the file does not name. It holds 6 reactions and 3 genes.

1. 2-dehydropantoate formaldehyde-lyase (3-methyl-2-oxobutanoate-forming) (rxn00905_c0), EC 2.1.2.11
   Formaldehyde + 3-Methyl-2-oxobutanoate -> 2-Dehydropantoate  (cytosol)
   Genes: DS996359_1_272
   KEGG R01216; MetaNetX MNXR94792

2. 5,10-Methylenetetrahydrofolate:3-methyl-2-oxobutanoate hydroxymethyltransferase (rxn00912_c0), EC 2.1.2.11
   H2O + 5-10-Methylenetetrahydrofolate + 3-Methyl-2-oxobutanoate <-> Tetrahydrofolate + 2-Dehydropantoate  (cytosol)
   Genes: DS996359_1_272
   KEGG R01226; MetaNetX MNXR101702

3. (R)-Pantoate:beta-alanine ligase (AMP-forming) (rxn01791_c0), EC 6.3.2.1
   ATP + beta-Alanine + Pantoate -> PPi + 2 H+ + AMP + PAN  (cytosol)
   Genes: DS996359_1_147
   KEGG R02473; MetaNetX MNXR102345

4. ATP:pantothenate 4'-phosphotransferase (rxn12510_c0), EC 2.7.1.33
   ATP + PAN -> H+ + ADP + 4-phosphopantothenate  (cytosol)
   Genes: DS996359_1_322
   KEGG R03018; MetaNetX MNXR103050

5. ATP:pantothenate 4'-phosphotransferase (rxn02128_c0), EC 2.7.1.33
   ATP + Pantetheine -> H+ + ADP + Phosphopantetheine  (cytosol)
   Genes: DS996359_1_322
   KEGG R02971; MetaNetX MNXR95885

6. ATP:pantothenate 4'-phosphotransferase (rxn03047_c0), EC 2.7.1.33
   ATP + N-Pantothenoylcysteine -> H+ + ADP + (R)-4'-Phosphopantothenoyl-L-cysteine  (cytosol)
   Genes: DS996359_1_322
   KEGG R04391; MetaNetX MNXR95866